Path2Models BMID000000142667: Cyanoamino acid metabolism
Organism: Belliella baltica (strain DSM 15883 / CIP 108006 / LMG 21964 / BA134)
5 reactions and 6 genes.
The model assigns no subsystems; reactions are grouped by the KEGG pathway of their KEGG reaction, so a group may be only a fragment of its pathway. Arrows are two-way because the pipeline did not curate directions.

- (6R)-5,10-methylenetetrahydrofolate + H2O + glycine <-> L-serine + (6S)-5,6,7,8-tetrahydrofolate in the intracellular. 5,10-Methylenetetrahydrofolate:glycine hydroxymethyltransferase (EC 2.1.2.1), encoded by Belba_1192 or Belba_1969.
- H2O + gamma-Glutamyl-beta-cyanoalanine <-> H(+) + 3-cyano-L-alaninate + L-glutamate in the intracellular. (5-Glutamyl)-peptide:amino-acid 5-glutamyltransferase (EC 2.3.2.2), encoded by Belba_2937 or Belba_3003.
- H2O + gamma-glutamyl-beta-aminopropiononitrile <-> β-aminopropionitrile + L-glutamate in the intracellular. gamma-Glutamyl-beta-aminopropiononitrile amidohydrolase (EC 2.3.2.2), encoded by Belba_2937 or Belba_3003.
- NH4(+) + L-aspartate(1-) <-> L-asparagine zwitterion + H2O in the intracellular. L-Asparagine amidohydrolase (EC 3.5.1.1, 3.5.1.38, 3.5.5.4), encoded by Belba_1902 or Belba_0890.
- H(+) + diphosphate(3-) + AMP + L-asparagine zwitterion <-> NH4(+) + ATP + L-aspartate(1-) in the intracellular. L-aspartate:ammonia ligase (AMP-forming) (EC 6.3.1.1, 6.3.5.4), encoded by Belba_0890 or Belba_1902.